Reactions with no subsystem in an organism or community that the file does not name (part 2 of 2)
Subsystem of Bacteroides_40 (cgj-tang/MAMBO_MCMC_run), a genome-scale metabolic model of an organism or community that the file does not name. It holds 285 reactions and 255 genes.

- NADPH + H+ + 11-methyl-3-oxo-dodecanoyl-ACP <-> NADP + 11-methyl-3-hydroxy-dodecanoyl-ACP in the cytosol_0. 11-methyl-3-oxo-dodecanoyl-ACP:NADP+ oxidoreductase (EC 1.1.1.0), encoded by (kb|g.1650.peg.3406) or (kb|g.1650.peg.37) or (kb|g.1650.peg.2914) or (kb|g.1650.peg.1354).
- 11-methyl-3-hydroxy-dodecanoyl-ACP <-> H2O + 11-methyl-trans-dodec-2-enoyl-ACP in the cytosol_0. 11-methyl-3-hydroxy-dodecanoyl-ACP hydro-lyase (EC 4.2.1.0), encoded by kb|g.1650.peg.1977.
- NADH + H+ + 11-methyl-trans-dodec-2-enoyl-ACP -> NAD + 11-methyl-dodecanoyl-ACP in the cytosol_0. 11-methyl-trans-dodec-2-enoyl-ACP:NAD+ oxidoreductase (A-specific) (EC 1.3.1.0), encoded by kb|g.1650.peg.454.
- H+ + Malonyl-acyl-carrierprotein- + 11-methyl-dodecanoyl-ACP -> CO2 + ACP + 13-methyl-3-oxo-tetra-decanoyl-ACP in the cytosol_0. 11-methyl-dodecanoyl-ACP:malonyl-[acyl-carrier-protein] C-acyltransferase (decarboxylating) (EC 2.3.1.0), encoded by ((kb|g.1650.peg.3145) or (kb|g.1650.peg.1633) or (kb|g.1650.peg.2972) or (kb|g.1650.peg.198)) and (kb|g.1650.peg.1362).
- NADPH + H+ + 13-methyl-3-oxo-tetra-decanoyl-ACP <-> NADP + 13-methyl-3-hydroxy-tetra-decanoyl-ACP in the cytosol_0. 13-methyl-3-oxo-tetra-decanoyl-ACP:NADP+ oxidoreductase (EC 1.1.1.0), encoded by (kb|g.1650.peg.3406) or (kb|g.1650.peg.37) or (kb|g.1650.peg.2914) or (kb|g.1650.peg.1354).
- 13-methyl-3-hydroxy-tetra-decanoyl-ACP <-> H2O + 13-methyl-trans-tetra-dec-2-enoyl-ACP in the cytosol_0. 13-methyl-3-hydroxy-tetra-decanoyl-ACP hydro-lyase (EC 4.2.1.0), encoded by kb|g.1650.peg.1977.
- NADH + H+ + 13-methyl-trans-tetra-dec-2-enoyl-ACP -> NAD + 13-methyl-tetra-decanoyl-ACP in the cytosol_0. 13-methyl-trans-tetra-dec-2-enoyl-ACP:NAD+ oxidoreductase (A-specific) (EC 1.3.1.0), encoded by kb|g.1650.peg.454.
- H+ + Malonyl-acyl-carrierprotein- + 13-methyl-tetra-decanoyl-ACP -> CO2 + ACP + 15-methyl-3-oxo-hexa-decanoyl-ACP in the cytosol_0. 13-methyl-tetra-decanoyl-ACP:malonyl-[acyl-carrier-protein] C-acyltransferase (decarboxylating) (EC 2.3.1.0), encoded by ((kb|g.1650.peg.3145) or (kb|g.1650.peg.1633) or (kb|g.1650.peg.2972) or (kb|g.1650.peg.198)) and (kb|g.1650.peg.1362).
- NADPH + H+ + 15-methyl-3-oxo-hexa-decanoyl-ACP <-> NADP + 15-methyl-3-hydroxy-hexa-decanoyl-ACP in the cytosol_0. 15-methyl-3-oxo-hexa-decanoyl-ACP:NADP+ oxidoreductase (EC 1.1.1.0), encoded by (kb|g.1650.peg.3406) or (kb|g.1650.peg.37) or (kb|g.1650.peg.2914) or (kb|g.1650.peg.1354).
- 15-methyl-3-hydroxy-hexa-decanoyl-ACP <-> H2O + 15-methyl-trans-hexa-dec-2-enoyl-ACP in the cytosol_0. 15-methyl-3-hydroxy-hexa-decanoyl-ACP hydro-lyase (EC 4.2.1.0), encoded by kb|g.1650.peg.1977.
- NADH + H+ + 15-methyl-trans-hexa-dec-2-enoyl-ACP -> NAD + 15-methyl-hexa-decanoyl-ACP in the cytosol_0. 15-methyl-trans-hexa-dec-2-enoyl-ACP:NAD+ oxidoreductase (A-specific) (EC 1.3.1.0), encoded by kb|g.1650.peg.454.
- NADPH + H+ + 4-methyl-3-oxo-pentanoyl-ACP <-> NADP + 4-methyl-3-hydroxy-pentanoyl-ACP in the cytosol_0. 4-methyl-3-oxo-pentanoyl-ACP:NADP+ oxidoreductase (EC 1.1.1.0), encoded by (kb|g.1650.peg.3406) or (kb|g.1650.peg.37) or (kb|g.1650.peg.2914) or (kb|g.1650.peg.1354).
- 4-methyl-3-hydroxy-pentanoyl-ACP <-> H2O + 4-methyl-trans-pent-2-enoyl-ACP in the cytosol_0. 4-methyl-3-hydroxy-pentanoyl-ACP hydro-lyase (EC 4.2.1.0), encoded by kb|g.1650.peg.1977.
- NADH + H+ + 4-methyl-trans-pent-2-enoyl-ACP -> NAD + 4-methyl-pentanoyl-ACP in the cytosol_0. 4-methyl-trans-pent-2-enoyl-ACP:NAD+ oxidoreductase (A-specific) (EC 1.3.1.0), encoded by kb|g.1650.peg.454.
- H+ + Malonyl-acyl-carrierprotein- + 4-methyl-pentanoyl-ACP -> CO2 + ACP + 6-methyl-3-oxo-heptanoyl-ACP in the cytosol_0. 4-methyl-pentanoyl-ACP:malonyl-[acyl-carrier-protein] C-acyltransferase (decarboxylating) (EC 2.3.1.0), encoded by ((kb|g.1650.peg.3145) or (kb|g.1650.peg.1633) or (kb|g.1650.peg.2972) or (kb|g.1650.peg.198)) and (kb|g.1650.peg.1362).
- NADPH + H+ + 6-methyl-3-oxo-heptanoyl-ACP <-> NADP + 6-methyl-3-hydroxy-heptanoyl-ACP in the cytosol_0. 6-methyl-3-oxo-heptanoyl-ACP:NADP+ oxidoreductase (EC 1.1.1.0), encoded by (kb|g.1650.peg.3406) or (kb|g.1650.peg.37) or (kb|g.1650.peg.2914) or (kb|g.1650.peg.1354).
- 6-methyl-3-hydroxy-heptanoyl-ACP <-> H2O + 6-methyl-trans-hept-2-enoyl-ACP in the cytosol_0. 6-methyl-3-hydroxy-heptanoyl-ACP hydro-lyase (EC 4.2.1.0), encoded by kb|g.1650.peg.1977.
- NADH + H+ + 6-methyl-trans-hept-2-enoyl-ACP -> NAD + 6-methyl-heptanoyl-ACP in the cytosol_0. 6-methyl-trans-hept-2-enoyl-ACP:NAD+ oxidoreductase (A-specific) (EC 1.3.1.0), encoded by kb|g.1650.peg.454.
- H+ + Malonyl-acyl-carrierprotein- + 6-methyl-heptanoyl-ACP -> CO2 + ACP + 8-methyl-3-oxo-nonanoyl-ACP in the cytosol_0. 6-methyl-heptanoyl-ACP:malonyl-[acyl-carrier-protein] C-acyltransferase (decarboxylating) (EC 2.3.1.0), encoded by ((kb|g.1650.peg.3145) or (kb|g.1650.peg.1633) or (kb|g.1650.peg.2972) or (kb|g.1650.peg.198)) and (kb|g.1650.peg.1362).
- NADPH + H+ + 8-methyl-3-oxo-nonanoyl-ACP <-> NADP + 8-methyl-3-hydroxy-nonanoyl-ACP in the cytosol_0. 8-methyl-3-oxo-nonanoyl-ACP:NADP+ oxidoreductase (EC 1.1.1.0), encoded by (kb|g.1650.peg.3406) or (kb|g.1650.peg.37) or (kb|g.1650.peg.2914) or (kb|g.1650.peg.1354).
- 8-methyl-3-hydroxy-nonanoyl-ACP <-> H2O + 8-methyl-trans-non-2-enoyl-ACP in the cytosol_0. 8-methyl-3-hydroxy-nonanoyl-ACP hydro-lyase (EC 4.2.1.0), encoded by kb|g.1650.peg.1977.
- NADH + H+ + 8-methyl-trans-non-2-enoyl-ACP -> NAD + 8-methyl-nonanoyl-ACP in the cytosol_0. 8-methyl-trans-non-2-enoyl-ACP:NAD+ oxidoreductase (A-specific) (EC 1.3.1.0), encoded by kb|g.1650.peg.454.
- H+ + Malonyl-acyl-carrierprotein- + 8-methyl-nonanoyl-ACP -> CO2 + ACP + 10-methyl-3-oxo-undecanoyl-ACP in the cytosol_0. 8-methyl-nonanoyl-ACP:malonyl-[acyl-carrier-protein] C-acyltransferase (decarboxylating) (EC 2.3.1.0), encoded by ((kb|g.1650.peg.3145) or (kb|g.1650.peg.1633) or (kb|g.1650.peg.2972) or (kb|g.1650.peg.198)) and (kb|g.1650.peg.1362).
- NADPH + H+ + 10-methyl-3-oxo-undecanoyl-ACP <-> NADP + 10-methyl-3-hydroxy-undecanoyl-ACP in the cytosol_0. 10-methyl-3-oxo-undecanoyl-ACP:NADP+ oxidoreductase (EC 1.1.1.0), encoded by (kb|g.1650.peg.3406) or (kb|g.1650.peg.37) or (kb|g.1650.peg.2914) or (kb|g.1650.peg.1354).
- 10-methyl-3-hydroxy-undecanoyl-ACP <-> H2O + 10-methyl-trans-undec-2-enoyl-ACP in the cytosol_0. 10-methyl-3-hydroxy-undecanoyl-ACP hydro-lyase (EC 4.2.1.0), encoded by kb|g.1650.peg.1977.
- NADH + H+ + 10-methyl-trans-undec-2-enoyl-ACP -> NAD + 10-methyl-undecanoyl-ACP in the cytosol_0. 10-methyl-trans-undec-2-enoyl-ACP:NAD+ oxidoreductase (A-specific) (EC 1.3.1.0), encoded by kb|g.1650.peg.454.
- H+ + Malonyl-acyl-carrierprotein- + 10-methyl-undecanoyl-ACP -> CO2 + ACP + 12-methyl-3-oxo-tridecanoyl-ACP in the cytosol_0. 10-methyl-undecanoyl-ACP:malonyl-[acyl-carrier-protein] C-acyltransferase (decarboxylating) (EC 2.3.1.0), encoded by ((kb|g.1650.peg.3145) or (kb|g.1650.peg.1633) or (kb|g.1650.peg.2972) or (kb|g.1650.peg.198)) and (kb|g.1650.peg.1362).
- NADPH + H+ + 12-methyl-3-oxo-tridecanoyl-ACP <-> NADP + 12-methyl-3-hydroxy-tridecanoyl-ACP in the cytosol_0. 12-methyl-3-oxo-tridecanoyl-ACP:NADP+ oxidoreductase (EC 1.1.1.0), encoded by (kb|g.1650.peg.3406) or (kb|g.1650.peg.37) or (kb|g.1650.peg.2914) or (kb|g.1650.peg.1354).
- 12-methyl-3-hydroxy-tridecanoyl-ACP <-> H2O + 12-methyl-trans-tridec-2-enoyl-ACP in the cytosol_0. 12-methyl-3-hydroxy-tridecanoyl-ACP hydro-lyase (EC 4.2.1.0), encoded by kb|g.1650.peg.1977.
- NADH + H+ + 12-methyl-trans-tridec-2-enoyl-ACP -> NAD + 12-methyl-tridecanoyl-ACP in the cytosol_0. 12-methyl-trans-tridec-2-enoyl-ACP:NAD+ oxidoreductase (A-specific) (EC 1.3.1.0), encoded by kb|g.1650.peg.454.
- H+ + Malonyl-acyl-carrierprotein- + 12-methyl-tridecanoyl-ACP -> CO2 + ACP + 14-methyl-3-oxo-pentadecanoyl-ACP in the cytosol_0. 12-methyl-tridecanoyl-ACP:malonyl-[acyl-carrier-protein] C-acyltransferase (decarboxylating) (EC 2.3.1.0), encoded by ((kb|g.1650.peg.3145) or (kb|g.1650.peg.1633) or (kb|g.1650.peg.2972) or (kb|g.1650.peg.198)) and (kb|g.1650.peg.1362).
- NADPH + H+ + 14-methyl-3-oxo-pentadecanoyl-ACP <-> NADP + 14-methyl-3-hydroxy-pentadecanoyl-ACP in the cytosol_0. 14-methyl-3-oxo-pentadecanoyl-ACP:NADP+ oxidoreductase (EC 1.1.1.0), encoded by (kb|g.1650.peg.3406) or (kb|g.1650.peg.37) or (kb|g.1650.peg.2914) or (kb|g.1650.peg.1354).
- 14-methyl-3-hydroxy-pentadecanoyl-ACP <-> H2O + 14-methyl-trans-pentadec-2-enoyl-ACP in the cytosol_0. 14-methyl-3-hydroxy-pentadecanoyl-ACP hydro-lyase (EC 4.2.1.0), encoded by kb|g.1650.peg.1977.
- NADH + H+ + 14-methyl-trans-pentadec-2-enoyl-ACP -> NAD + 14-methyl-pentadecanoyl-ACP in the cytosol_0. 14-methyl-trans-pentadec-2-enoyl-ACP:NAD+ oxidoreductase (A-specific) (EC 1.3.1.0), encoded by kb|g.1650.peg.454.
- NADPH + H+ + 3-Oxooctodecanoyl-ACP <-> NADP + 3-Hydroxyoctodecanoyl-ACP in the cytosol_0. 3-Hydroxyoctodecanoyl-ACP:NADP+ oxidoreductase (EC 1.1.1.0), encoded by (kb|g.1650.peg.3406) or (kb|g.1650.peg.37) or (kb|g.1650.peg.2914) or (kb|g.1650.peg.1354).
- 3-Hydroxyoctodecanoyl-ACP <-> H2O + trans-Octodec-2-enoyl-ACP in the cytosol_0. trans-Octodec-2-enoyl-ACP hydro-lyase (EC 4.2.1.0), encoded by kb|g.1650.peg.1977.
- NADH + H+ + trans-Octodec-2-enoyl-ACP -> NAD + Octodecanoyl-ACP in the cytosol_0. trans-Octodec-2-enoyl-ACP:NAD+ oxidoreductase (A-specific) (EC 1.3.1.0), encoded by kb|g.1650.peg.454.
- ATP + 1,2-Diacyl-sn-glycerol didodecanoyl <-> ADP + 1,2-didodecanoyl-sn-glycerol 3-phosphate in the cytosol_0. diacylglycerol kinase (n-C12:0) (EC 2.7.1.107), encoded by kb|g.1650.peg.4248.
- CTP + 1,2-didodecanoyl-sn-glycerol 3-phosphate <-> PPi + CDP-1,2-didodecanoylglycerol in the cytosol_0. CDP-diacylglycerol synthetase (n-C12:0) (EC 2.7.7.41), encoded by kb|g.1650.peg.1823.
- L-Serine + CDP-1,2-didodecanoylglycerol -> CMP + H+ + phosphatidylserine didodecanoyl in the cytosol_0. Phosphatidylserine syntase (n-C12:0) (EC 2.7.8.8), encoded by kb|g.1650.peg.1432.
- 2 H+ + phosphatidylserine didodecanoyl <-> CO2 + phosphatidylethanolamine didodecanoyl in the cytosol_0. Phosphatidylserine decarboxylase (n-C12:0) (EC 4.1.1.65), encoded by kb|g.1650.peg.1083.
- NAD + TTP <-> NADP + dTDP in the cytosol_0. NAD kinase (dTTP) (EC 2.7.1.23), encoded by kb|g.1650.peg.3331.
- 24 UDP-N-acetylglucosamine + Myristoyllipoteichoic acid (n=24), linked, unsubstituted <-> 24 UDP + Myristoyllipoteichoic acid (n=24), linked, N-acetyl-D-glucosamine in the cytosol_0. myristoyl-lipoteichoic acid synthesis (n=24), linked, N-acetylglucosamine substituted (EC 2.7.8.-), encoded by (kb|g.1650.peg.875) or (kb|g.1650.peg.3560) or (kb|g.1650.peg.2480).
- ATP + CoA + H+ + fa3 -> PPi + AMP + fa3coa in the cytosol_0. FACOAL150(ISO) (EC 6.2.1.3), encoded by (kb|g.1650.peg.4425) or (kb|g.1650.peg.4334) or (kb|g.1650.peg.517) or (kb|g.1650.peg.3138) or (kb|g.1650.peg.3925) or (kb|g.1650.peg.1109).
- ATP + NH3 + Undecaprenyl-diphospho-N-acetylmuramoyl--N-acetylglucosamine-L-ala-D-glu-meso-2-6-diaminopimeloyl-D-ala-D-ala -> ADP + Phosphate + H+ + Undecaprenyl-diphospho-N-acetylmuramoyl-(N-acetylglucosamine)-L-alanyl-D-glutaminyl-meso-2,6-diaminopimeloyl-D-alanyl-D-alanine in the cytosol_0. Undecaprenyl-diphospho-N-acetylmuramoyl-(N-acetylglucosamine)- (EC 6.3.1.2), encoded by kb|g.1650.peg.4202.
- S-Adenosyl-L-methionine + Cobalt-precorrin 2 <-> S-Adenosyl-homocysteine + H+ + Cobalt-precorrin 3 in the cytosol_0. S-adenosyl-L-methionine:cobalt-factor-II C20-methyltransferase (EC 2.1.1.151), encoded by kb|g.1650.peg.4277.
- -> Protein biosynthesis in the cytosol_0. Protein biosynthesis, encoded by (kb|g.1650.peg.3363) and (kb|g.1650.peg.3578) and (kb|g.1650.peg.3962) and (kb|g.1650.peg.3251) and (kb|g.1650.peg.3928) and (kb|g.1650.peg.3058) and (kb|g.1650.peg.1843) and (kb|g.1650.peg.3378) and (kb|g.1650.peg.3239) and (kb|g.1650.peg.3843) and (kb|g.1650.peg.2752) and (kb|g.1650.peg.3570) and (kb|g.1650.peg.213) and (kb|g.1650.peg.3029) and (kb|g.1650.peg.464) and (kb|g.1650.peg.787) and (kb|g.1650.peg.3063) and (kb|g.1650.peg.3580) and (kb|g.1650.peg.1665) and (kb|g.1650.peg.3387) and (kb|g.1650.peg.3817) and (kb|g.1650.peg.3758) and (kb|g.1650.peg.2685) and unknown gene and (kb|g.1650.peg.1019) and (kb|g.1650.peg.453) and (kb|g.1650.peg.3333) and (kb|g.1650.peg.3727) and (kb|g.1650.peg.4485) and (kb|g.1650.peg.3172) and (kb|g.1650.peg.3688) and (kb|g.1650.peg.1072) and (kb|g.1650.peg.3024) and (kb|g.1650.peg.3466) and (kb|g.1650.peg.4427) and (kb|g.1650.peg.294) and (kb|g.1650.peg.583) and (kb|g.1650.peg.3917) and (kb|g.1650.peg.623) and (kb|g.1650.peg.3543) and (kb|g.1650.peg.3636) and (kb|g.1650.peg.4110) and unknown gene and (kb|g.1650.peg.3977) and (kb|g.1650.peg.3048) and (kb|g.1650.peg.3123) and (kb|g.1650.peg.4327) and (kb|g.1650.peg.3085) and (kb|g.1650.peg.3289) and (kb|g.1650.peg.3789) and (kb|g.1650.peg.3576) and (kb|g.1650.peg.3257) and unknown gene and (kb|g.1650.peg.3791) and (kb|g.1650.peg.2913) and (kb|g.1650.peg.1326) and (kb|g.1650.peg.3437) and unknown gene and (kb|g.1650.peg.606) and (kb|g.1650.peg.3087) and (kb|g.1650.peg.3032) and (kb|g.1650.peg.3519) and (kb|g.1650.peg.3657) and (kb|g.1650.peg.3476) and (kb|g.1650.peg.1902) and unknown gene and (kb|g.1650.peg.3876) and (kb|g.1650.peg.3244) and (kb|g.1650.peg.3450) and (kb|g.1650.peg.3118) and (kb|g.1650.peg.3338) and (kb|g.1650.peg.1956) and (kb|g.1650.peg.3465) and (kb|g.1650.peg.4101) and (kb|g.1650.peg.558) and (kb|g.1650.peg.3800) and (kb|g.1650.peg.463).
- 24 UDP-N-acetylglucosamine + Anteisoheptadecanoyllipoteichoic acid (n=24), linked, unsubstituted <-> 24 UDP + Anteisoheptadecanoyllipoteichoic acid (n=24), linked, N-acetyl-D-glucosamine in the cytosol_0. anteisoheptadecanoyl-lipoteichoic acid synthesis (n=24), linked, N-acetylglucosamine substituted (EC 2.7.8.-), encoded by (kb|g.1650.peg.875) or (kb|g.1650.peg.3560) or (kb|g.1650.peg.2480).
- ATP + 1,2-Diacyl-sn-glycerol dihexadec-9-enoyl <-> ADP + 1,2-dihexadec-9-enoyl-sn-glycerol 3-phosphate in the cytosol_0. diacylglycerol kinase (n-C16:1) (EC 2.7.1.107), encoded by kb|g.1650.peg.4248.
- CTP + 1,2-dihexadec-9-enoyl-sn-glycerol 3-phosphate <-> PPi + CDP-1,2-dihexadec-9-enoylglycerol in the cytosol_0. CDP-diacylglycerol synthetase (n-C16:1) (EC 2.7.7.41), encoded by kb|g.1650.peg.1823.
- L-Serine + CDP-1,2-dihexadec-9-enoylglycerol -> CMP + H+ + phosphatidylserine dihexadec-9-enoyl in the cytosol_0. Phosphatidylserine syntase (n-C16:1) (EC 2.7.8.8), encoded by kb|g.1650.peg.1432.
- 2 H+ + phosphatidylserine dihexadec-9-enoyl <-> CO2 + phosphatidylethanolamine dihexadec-9enoyl in the cytosol_0. Phosphatidylserine decarboxylase (n-C16:1) (EC 4.1.1.65), encoded by kb|g.1650.peg.1083.
- -> DNA replication in the cytosol_0. DNA replication, encoded by (kb|g.1650.peg.4271) and (kb|g.1650.peg.1816) and ((kb|g.1650.peg.2496) or (kb|g.1650.peg.4164) or (kb|g.1650.peg.4352) or (kb|g.1650.peg.3028)) and unknown genes and (kb|g.1650.peg.4524) and ((kb|g.1650.peg.2040) or (kb|g.1650.peg.2317) or (kb|g.1650.peg.1910)) and unknown genes and ((kb|g.1650.peg.4009) or (kb|g.1650.peg.26) or (kb|g.1650.peg.3896) or (kb|g.1650.peg.3816) or (kb|g.1650.peg.3537)) and unknown gene and (kb|g.1650.peg.3464) and unknown gene and (kb|g.1650.peg.1821) and (kb|g.1650.peg.3446) and (kb|g.1650.peg.3916) and (kb|g.1650.peg.2255) and (kb|g.1650.peg.359) and (kb|g.1650.peg.2231) and (kb|g.1650.peg.3691) and unknown gene and ((kb|g.1650.peg.3857) or (kb|g.1650.peg.4223)) and (kb|g.1650.peg.1125).
- Octadecenoyl-ACP + 1-octadec-11-enoyl-sn-glycerol 3-phosphate -> ACP + 1,2-dioctadec-11-enoyl-sn-glycerol 3-phosphate in the cytosol_0. 1-octadec-7-enoyl-sn-glycerol 3-phosphate O-acyltransferase (n-C18:1) (EC 2.3.1.51), encoded by kb|g.1650.peg.2881.
- CTP + 1,2-dioctadec-11-enoyl-sn-glycerol 3-phosphate <-> PPi + CDP-1,2-dioctadec-11-enoylglycerol in the cytosol_0. CDP-diacylglycerol synthetase (n-C18:1) (EC 2.7.7.41), encoded by kb|g.1650.peg.1823.
- L-Serine + CDP-1,2-dioctadec-11-enoylglycerol -> CMP + H+ + phosphatidylserine dioctadec-11-enoyl in the cytosol_0. Phosphatidylserine syntase (n-C18:1) (EC 2.7.8.8), encoded by kb|g.1650.peg.1432.
- 2 H+ + phosphatidylserine dioctadec-11-enoyl <-> CO2 + phosphatidylethanolamine dioctadec-11-enoyl in the cytosol_0. Phosphatidylserine decarboxylase (n-C18:1) (EC 4.1.1.65), encoded by kb|g.1650.peg.1083.
- ATP + 1,2-Diacyl-sn-glycerol dioctadec-11-enoyl <-> ADP + 1,2-dioctadec-11-enoyl-sn-glycerol 3-phosphate in the cytosol_0. diacylglycerol kinase (n-C18:1) (EC 2.7.1.107), encoded by kb|g.1650.peg.4248.
- H2O + Adenosine 3-5-bisphosphate -> Phosphate + AMP + H+ in the cytosol_0. Adenosine 3',5'-bisphosphate 3'(2')-phosphohydrolase (EC 3.1.3.7), encoded by kb|g.1650.peg.914.
- FADH2 + Ubiquinone-8 -> FAD + Ubiquinol-8 in the cytosol_0. succinate dehyrdogenase, encoded by (kb|g.1650.peg.1146) and (kb|g.1650.peg.1277).
- Dodecanoyl-ACP + 1-dodecanoyl-sn-glycerol 3-phosphate -> ACP + 1,2-didodecanoyl-sn-glycerol 3-phosphate in the cytosol_0. 1-tetradecanoyl-sn-glycerol 3-phosphate O-acyltransferase (n-C12:0) (EC 2.3.1.51), encoded by kb|g.1650.peg.2881.
- NADP + Protein dithiol <-> NADPH + H+ + Protein disulfide in the cytosol_0. NADPH:protein-disulfide oxidoreductase (EC 1.8.1.8), encoded by kb|g.1650.peg.2262.
- ALCTT <-> 2-Oxo-3-hydroxyisovalerate in the cytosol_0. 2-Acetolactate methylmutase (EC 5.4.99.3), encoded by kb|g.1650.peg.2651.
- Isopentenyldiphosphate + pendp -> PPi + all-trans-Hexaprenyl diphosphate in the cytosol_0. PPTT (EC 2.5.1.-, 2.5.1.33), encoded by kb|g.1650.peg.1740.
- Isopentenyldiphosphate + all-trans-Hexaprenyl diphosphate -> PPi + all-trans-Heptaprenyl diphosphate in the cytosol_0. trans-hexaprenyltranstransferase (EC 2.5.1.-, 2.5.1.30), encoded by kb|g.1650.peg.1740.
- Isopentenyldiphosphate + all-trans-Heptaprenyl diphosphate -> PPi + Farnesylfarnesylgeraniol in the cytosol_0. rxn12008 (EC 2.5.1.-), encoded by kb|g.1650.peg.1740.
- Palmitoyl-CoA + 1-hexadecanoyl-sn-glycerol 3-phosphate -> CoA + 1,2-dihexadecanoyl-sn-glycerol 3-phosphate in the cytosol_0. palmitoyl-1-acylglycerol-3-phosphate O-acyltransferase (EC 2.3.1.51), encoded by kb|g.1650.peg.2881.
- 24 UDP-N-acetylglucosamine + Isohexadecanoyllipoteichoic acid (n=24), linked, unsubstituted <-> 24 UDP + Isohexadecanoyllipoteichoic acid (n=24), linked, N-acetyl-D-glucosamine in the cytosol_0. isohexadecanoyl-lipoteichoic acid synthesis (n=24), linked, N-acetylglucosamine substituted (EC 2.7.8.-), encoded by (kb|g.1650.peg.875) or (kb|g.1650.peg.3560) or (kb|g.1650.peg.2480).
- 24 UDP-N-acetylglucosamine + Stearoyllipoteichoic acid (n=24), linked, unsubstituted <-> 24 UDP + Stearoyllipoteichoic acid (n=24), linked, N-acetyl-D-glucosamine in the cytosol_0. stearoyl-lipoteichoic acid synthesis (n=24), linked, N-acetylglucosamine substituted (EC 2.7.8.-), encoded by (kb|g.1650.peg.875) or (kb|g.1650.peg.3560) or (kb|g.1650.peg.2480).
- ATP + CoA + H+ + fa6 -> PPi + AMP + fa6coa in the cytosol_0. FACOAL160(ISO) (EC 6.2.1.3), encoded by (kb|g.1650.peg.4425) or (kb|g.1650.peg.4334) or (kb|g.1650.peg.517) or (kb|g.1650.peg.3138) or (kb|g.1650.peg.3925) or (kb|g.1650.peg.1109).
- 45 ATP + 45 D-Alanine + Prenol-45n teichoic acid -> 45 PPi + 45 AMP + Prenol-45n teichoic acid-alanine substituted in the cytosol_0. D-alanine-poly(phosphoribitol) ligase (EC 6.1.1.13), encoded by unknown genes and (kb|g.1650.peg.2623) and unknown gene.
- NAD + Dihydrolipoamide <-> NADH + H+ + Lipoamide in the cytosol_0. Dihydrolipoamide:NAD+ oxidoreductase (EC 1.8.1.4), encoded by (kb|g.1650.peg.1085) or (kb|g.1650.peg.947) or (kb|g.1650.peg.97).
- H2O + ATP + GTP + Sulfate <-> Phosphate + PPi + GDP + APS in the cytosol_0. Sulfate adenyltransferase, encoded by (kb|g.1650.peg.799) and (kb|g.1650.peg.881).
- -> RNA transcription in the cytosol_0. RNA transcription, encoded by (kb|g.1650.peg.2154) and (kb|g.1650.peg.2510) and (kb|g.1650.peg.1588) and unknown gene and (kb|g.1650.peg.3914) and unknown gene and (kb|g.1650.peg.4176) and ((kb|g.1650.peg.0) or (kb|g.1650.peg.3237) or (kb|g.1650.peg.1056)) and (kb|g.1650.peg.3719) and unknown gene and (kb|g.1650.peg.1153) and (kb|g.1650.peg.3345) and (kb|g.1650.peg.1660).
- Palmitoyl-ACP + 1-hexadecanoyl-sn-glycerol 3-phosphate -> ACP + 1,2-dihexadecanoyl-sn-glycerol 3-phosphate in the cytosol_0. 1-hexadecanoyl-sn-glycerol 3-phosphate O-acyltransferase (n-C16:0) (EC 2.3.1.51), encoded by kb|g.1650.peg.2881.
- ATP + CoA + H+ + fa11 -> PPi + AMP + fa11coa in the cytosol_0. FACOAL170(ISO) (EC 6.2.1.3), encoded by (kb|g.1650.peg.4425) or (kb|g.1650.peg.4334) or (kb|g.1650.peg.517) or (kb|g.1650.peg.3138) or (kb|g.1650.peg.3925) or (kb|g.1650.peg.1109).
- Acetyl-CoA + Maltose -> CoA + Acetyl-maltose in the cytosol_0. Acetyl-CoA:maltose O-acetyltransferase (EC 2.3.1.79), encoded by (kb|g.1650.peg.2871) or (kb|g.1650.peg.3979) or (kb|g.1650.peg.581).
- S-Adenosyl-L-methionine + S + Dethiobiotin -> L-Methionine + H+ + BIOT + 5'-Deoxyadenosine in the cytosol_0. Biotin synthase (EC 2.8.1.6), encoded by kb|g.1650.peg.946.
- ATP + CoA + H+ + fa1 -> PPi + AMP + fa1coa in the cytosol_0. FACOAL140(ISO) (EC 6.2.1.3), encoded by (kb|g.1650.peg.4425) or (kb|g.1650.peg.4334) or (kb|g.1650.peg.517) or (kb|g.1650.peg.3138) or (kb|g.1650.peg.3925) or (kb|g.1650.peg.1109).
- 2 H2O + Arabinan -> 3 L-Arabinose in the cytosol_0. alpha-N-arabinofuranosidase (EC 3.2.1.55), encoded by (kb|g.1650.peg.2609) or (kb|g.1650.peg.1691).
- ATP + 1,2-Diacyl-sn-glycerol ditetradec-7-enoyl <-> ADP + 1,2-ditetradec-7-enoyl-sn-glycerol 3-phosphate in the cytosol_0. diacylglycerol kinase (n-C14:1) (EC 2.7.1.107), encoded by kb|g.1650.peg.4248.
- CTP + 1,2-ditetradec-7-enoyl-sn-glycerol 3-phosphate <-> PPi + CDP-1,2-ditetradec-7-enoylglycerol in the cytosol_0. CDP-diacylglycerol synthetase (n-C14:1) (EC 2.7.7.41), encoded by kb|g.1650.peg.1823.
- L-Serine + CDP-1,2-ditetradec-7-enoylglycerol -> CMP + H+ + phosphatidylserine ditetradec-7-enoyl in the cytosol_0. Phosphatidylserine syntase (n-C14:1) (EC 2.7.8.8), encoded by kb|g.1650.peg.1432.
- 2 H+ + phosphatidylserine ditetradec-7-enoyl <-> CO2 + phosphatidylethanolamine ditetradec-7-enoyl in the cytosol_0. Phosphatidylserine decarboxylase (n-C14:1) (EC 4.1.1.65), encoded by kb|g.1650.peg.1083.
- NADH + H+ + 2-C-methyl-D-erythritol2-4-cyclodiphosphate -> H2O + NAD + 1-Hydroxy-2-methyl-2-butenyl 4-diphosphate in the cytosol_0. MECDPDH, encoded by kb|g.1650.peg.3893.
- dATP + GMP <-> GDP + dADP in the cytosol_0. guanylate kinase (GMP:dATP), encoded by kb|g.1650.peg.2437.
- ATP + CoA + H+ + fa4 -> PPi + AMP + fa4coa in the cytosol_0. FACOAL150(anteiso) (EC 6.2.1.3), encoded by (kb|g.1650.peg.4425) or (kb|g.1650.peg.4334) or (kb|g.1650.peg.517) or (kb|g.1650.peg.3138) or (kb|g.1650.peg.3925) or (kb|g.1650.peg.1109).
- 24 UDP-N-acetylglucosamine + Palmitoyllipoteichoic acid (n=24), linked, unsubstituted <-> 24 UDP + Palmitoyllipoteichoic acid (n=24), linked, N-acetyl-D-glucosamine in the cytosol_0. palmitoyl-lipoteichoic acid synthesis (n=24), linked, N-acetylglucosamine substituted (EC 2.7.8.-), encoded by (kb|g.1650.peg.875) or (kb|g.1650.peg.3560) or (kb|g.1650.peg.2480).
- Hexadecenoyl-ACP + 1-hexadec-9-enoyl-sn-glycerol 3-phosphate -> ACP + 1,2-dihexadec-9-enoyl-sn-glycerol 3-phosphate in the cytosol_0. 1-hexadec-7-enoyl-sn-glycerol 3-phosphate O-acyltransferase (n-C16:1) (EC 2.3.1.51), encoded by kb|g.1650.peg.2881.
- H2O + AIR <-> 0.5 O2 + Phosphate + 2 H+ + Glycolaldehyde + Toxopyrimidine in the cytosol_0. 4-amino-5-hydroxymethyl-2-methylpyrimidine synthetase, encoded by kb|g.1650.peg.688.
- CO2 + Acetyl-CoA + H+ + Reducedferredoxin <-> CoA + Pyruvate + Oxidizedferredoxin in the cytosol_0. rxn05938 (EC 1.2.7.1), encoded by kb|g.1650.peg.2421.
- TPP + ALCTT <-> Pyruvate + 2-Hydroxyethyl-ThPP in the cytosol_0. 2-Acetolactate pyruvate-lyase (carboxylating) (EC 2.2.1.6), encoded by (kb|g.1650.peg.2016) and (kb|g.1650.peg.2388).
- 2-Oxobutyrate + 2-Hydroxyethyl-ThPP <-> TPP + 2-Aceto-2-hydroxybutanoate in the cytosol_0. (S)-2-Aceto-2-hydroxybutanoate pyruvate-lyase (carboxylating) (EC 2.2.1.6), encoded by (kb|g.1650.peg.2016) and (kb|g.1650.peg.2388).
- CO2 + H+ + Succinyl-CoA + Reducedferredoxin <-> CoA + 2-Oxoglutarate + Oxidizedferredoxin in the cytosol_0. 2-oxoglutarate synthase (rev) (EC 1.2.7.3), encoded by (kb|g.1650.peg.545) or ((kb|g.1650.peg.386) or (kb|g.1650.peg.3486)) or ((kb|g.1650.peg.210) or (kb|g.1650.peg.3877)) or (kb|g.1650.peg.621).
- AMP + H+ + Triphosphate <-> ADP + PPi in the cytosol_0. adenylate kinase (Inorganic triphosphate), encoded by kb|g.1650.peg.646.
- 24 UDP-N-acetylglucosamine + Isotetradecanoyllipoteichoic acid (n=24), linked, unsubstituted <-> 24 UDP + Isotetradecanoyllipoteichoic acid (n=24), linked, N-acetyl-D-glucosamine in the cytosol_0. isotetradecanoyl-lipoteichoic acid synthesis (n=24), linked, N-acetylglucosamine substituted (EC 2.7.8.-), encoded by (kb|g.1650.peg.875) or (kb|g.1650.peg.3560) or (kb|g.1650.peg.2480).
- ATP + CoA + H+ + fa12 -> PPi + AMP + fa12coa in the cytosol_0. FACOAL170(anteiso) (EC 6.2.1.3), encoded by (kb|g.1650.peg.4425) or (kb|g.1650.peg.4334) or (kb|g.1650.peg.517) or (kb|g.1650.peg.3138) or (kb|g.1650.peg.3925) or (kb|g.1650.peg.1109).
- Octadecanoyl-ACP + 1-octadecanoyl-sn-glycerol 3-phosphate -> ACP + 1,2-dioctadecanoyl-sn-glycerol 3-phosphate in the cytosol_0. 1-octadecanoyl-sn-glycerol 3-phosphate O-acyltransferase (n-C18:0) (EC 2.3.1.51), encoded by kb|g.1650.peg.2881.
- 24 UDP-N-acetylglucosamine + Isoheptadecanoyllipoteichoic acid (n=24), linked, unsubstituted <-> 24 UDP + Isoheptadecanoyllipoteichoic acid (n=24), linked, N-acetyl-D-glucosamine in the cytosol_0. isoheptadecanoyl-lipoteichoic acid synthesis (n=24), linked, N-acetylglucosamine substituted (EC 2.7.8.-), encoded by (kb|g.1650.peg.875) or (kb|g.1650.peg.3560) or (kb|g.1650.peg.2480).
- ATP + NH3 + Undecaprenyl-diphospho-N-acetylmuramoyl-(N-acetylglucosamine)-L-alanyl-D-glutamyl-L-lysyl-D-alanyl-D-alanine -> ADP + Phosphate + H+ + Undecaprenyl-diphospho-N-acetylmuramoyl-(N-acetylglucosamine)-L-alanyl-D-glutaminyl-L-lysyl-D-alanyl-D-alanine in the cytosol_0. Undecaprenyl-diphospho-N-acetylmuramoyl-(N-acetylglucosamine)- (EC 6.3.1.2), encoded by kb|g.1650.peg.4202.
- Phosphate + H+ + Glycogen <-> Glucose-1-phosphate + glycogen(n-1) in the cytosol_0. cpd00155 phosphorylase, encoded by kb|g.1650.peg.759.
- H2O + gly-pro-L -> Glycine + H+ + L-Proline in the cytosol_0. aminopeptidase, encoded by ((kb|g.1650.peg.2806) or (kb|g.1650.peg.1285)) or (kb|g.1650.peg.1373) or ((kb|g.1650.peg.631) or (kb|g.1650.peg.3779)).
- H2O + Ala-Leu -> L-Alanine + L-Leucine in the cytosol_0. aminopeptidase (EC 3.4.13.18), encoded by ((kb|g.1650.peg.2806) or (kb|g.1650.peg.1285)) or (kb|g.1650.peg.1373) or ((kb|g.1650.peg.631) or (kb|g.1650.peg.3779)).
- Tetradecenoyl-ACP + 1-tetradec-7-enoyl-sn-glycerol 3-phosphate -> ACP + 1,2-ditetradec-7-enoyl-sn-glycerol 3-phosphate in the cytosol_0. 1-tetradec-7-enoyl-sn-glycerol 3-phosphate O-acyltransferase (n-C14:1) (EC 2.3.1.51), encoded by kb|g.1650.peg.2881.
- ATP + CoA + H+ + octadecenoate -> PPi + AMP + Octadecenoyl-CoA in the cytosol_0. fatty-acid--CoA ligase (octadecenoate), encoded by (kb|g.1650.peg.4425) or (kb|g.1650.peg.4334) or (kb|g.1650.peg.517) or (kb|g.1650.peg.3138) or (kb|g.1650.peg.3925) or (kb|g.1650.peg.1109).
- 24 UDP-N-acetylglucosamine + Anteisopentadecanoyllipoteichoic acid (n=24), linked, unsubstituted <-> 24 UDP + Anteisopentadecanoyllipoteichoic acid (n=24), linked, N-acetyl-D-glucosamine in the cytosol_0. anteisopentadecanoyl-lipoteichoic acid synthesis (n=24), linked, N-acetylglucosamine substituted (EC 2.7.8.-), encoded by (kb|g.1650.peg.875) or (kb|g.1650.peg.3560) or (kb|g.1650.peg.2480).
- H2O + Glycerone-phosphate -> Phosphate + H+ + Glycerone in the cytosol_0. Glycerone phosphate phosphohydrolase (alkaline optimum) (EC 3.1.3.1, 3.1.3.2), encoded by (kb|g.1650.peg.1857) or (kb|g.1650.peg.738) or (kb|g.1650.peg.1312).
- Myristoyl-ACP + 1-tetradecanoyl-sn-glycerol 3-phosphate -> ACP + 1,2-ditetradecanoyl-sn-glycerol 3-phosphate in the cytosol_0. 1-tetradecanoyl-sn-glycerol 3-phosphate O-acyltransferase (n-C14:0) (EC 2.3.1.51), encoded by kb|g.1650.peg.2881.
- ATP + CoA + H+ + hexadecenoate -> PPi + AMP + Hexadecenoyl-CoA in the cytosol_0. fatty-acid--CoA ligase (hexadecenoate), peroxisomal, encoded by (kb|g.1650.peg.4425) or (kb|g.1650.peg.4334) or (kb|g.1650.peg.517) or (kb|g.1650.peg.3138) or (kb|g.1650.peg.3925) or (kb|g.1650.peg.1109).
- Acetyl-CoA + Spermidine -> CoA + H+ + N8-Acetylspermidine in the cytosol_0. Spermidine acetyltransferase (N8) (EC 2.3.1.57), encoded by kb|g.1650.peg.2786.
- 24 UDP-N-acetylglucosamine + Isopentadecanoyllipoteichoic acid (n=24), linked, unsubstituted <-> 24 UDP + Isopentadecanoyllipoteichoic acid (n=24), linked, N-acetyl-D-glucosamine in the cytosol_0. isopentadecanoyl-lipoteichoic acid synthesis (n=24), linked, N-acetylglucosamine substituted (EC 2.7.8.-), encoded by (kb|g.1650.peg.875) or (kb|g.1650.peg.3560) or (kb|g.1650.peg.2480).
- Succinylbenzoyl-CoA -> CoA + 1-4-Dihydroxy-2-naphthoate in the cytosol_0. O-Succinylbenzoyl-CoA 1,4-dihydroxy-2-naphthoate-lyase (EC 4.1.3.36), encoded by kb|g.1650.peg.865.
- H2O + 5-Hydroxyisourate -> CO2 + (R)-Allantoin in the cytosol_0. rxn04132, encoded by unknown gene.
- H2O + 5-Hydroxyisourate -> CO2 + Allantoin in the cytosol_0. rxn04133, encoded by unknown gene.
- H2O + NAD + AIR -> NADH + 2 Formate + 4 H+ + 4-Amino-5-phosphomethyl-2-methylpyrimidine in the cytosol_0. 4-amino-2-methyl-5-phosphomethylpyrimidine synthetase, encoded by unknown gene.
- O2 + 2 2-Octaprenylphenol -> 2 2-Octaprenyl-6-hydroxyphenol in the cytosol_0. 2-octaprenylphenol hydroxylase, encoded by unknown gene.
- O2 + 2-Octaprenyl-6-methoxyphenol -> H2O + 2-Octaprenyl-6-methoxy-1,4-benzoquinone in the cytosol_0. 2-octaprenyl-6-methoxyphenol hydroxylase, encoded by unknown gene.
- H+ + ocdca + Glycerophosphoglycerol -> H2O + 2-Acyl-sn-glycero-3-phosphoglycerol octadecanoyl in the cytosol_0. Lysophospholipase L2 (2-acylglycerophosphoglycerol, n-C18:0) (EC 3.1.1.5), encoded by unknown gene.
- H+ + ocdca + 2-Acyl-sn-glycero-3-phosphoglycerol octadecanoyl -> H2O + Phosphatidylglycerol dioctadecanoyl in the cytosol_0. Phospholipase A1 (phosphatidylglycerol, n-C18:0) (periplasm) (EC 3.1.1.32), encoded by unknown gene.
- NAD + H+ + 2 Cob(I)yrinate diamide -> NADH + 2 Cob(II)yrinate diamide in the cytosol_0. cob(II)yrinic acid a,c-diamide reductase, encoded by unknown gene.
- ATP + heptosyl-heptosyl-kdo2-lipidA -> ADP + phospho-heptosyl-heptosyl-kdo2-lipidA in the cytosol_0. LPS heptose kinase I (LPS core synthesis), encoded by unknown gene.
- ADP-L-glycero-D-manno-heptose + phospho-heptosyl-heptosyl-kdo2-lipidA -> ADP + heptosyl-phospho-heptosyl-heptosyl-kdo2-lipidA in the cytosol_0. heptosyltransferase III (LPS core synthesis), encoded by unknown gene.
- ATP + heptosyl-phospho-heptosyl-heptosyl-kdo2-lipidA -> ADP + phospho-heptosyl-phospho-heptosyl-heptosyl-kdo2-lipidA in the cytosol_0. LPS heptose kinase II (LPS core synthesis), encoded by unknown gene.
- CMP-KDO + phospho-heptosyl-phospho-heptosyl-heptosyl-kdo2-lipidA -> CMP + kdo-phospho-heptosyl-phospho-heptosyl-heptosyl-kdo2-lipidA in the cytosol_0. 3-deoxy-D-manno-octulosonic acid transferase III (LPS core biosynthesis), encoded by unknown gene.
- dTDP-rhamnose + kdo-phospho-heptosyl-phospho-heptosyl-heptosyl-kdo2-lipidA -> dTDP + inner core oligosaccharide lipid A in the cytosol_0. rhamnosyltransferase I (LPS core biosynthesis), encoded by unknown gene.
- UDP-glucose + inner core oligosaccharide lipid A -> UDP + glucosyl-inner core oligosaccharide lipid A in the cytosol_0. glucosyltransferase I (LPS core synthesis), encoded by unknown gene.
- UDP-glucose + glucosyl-inner core oligosaccharide lipid A -> UDP + galactosyl-glucosyl-inner core oligosaccharide lipid A in the cytosol_0. galactosyltransferase I (LPS core synthesis), encoded by unknown gene.
- UDP-glucose + galactosyl-glucosyl-inner core oligosaccharide lipid A -> UDP + glucosyl-galactosyl-glucosyl-inner core oligosaccharide lipid A in the cytosol_0. glucosyltransferase II (LPS core synthesis), encoded by unknown gene.
- UDP-glucose + glucosyl-galactosyl-glucosyl-inner core oligosaccharide lipid A -> UDP + glucosyl-glucosyl-galactosyl-glucosyl-inner core oligosaccharide lipid A in the cytosol_0. glucosyltransferase III (LPS core synthesis), encoded by unknown gene.
- ADP-L-glycero-D-manno-heptose + glucosyl-glucosyl-galactosyl-glucosyl-inner core oligosaccharide lipid A -> ADP + core oligosaccharide lipid A in the cytosol_0. heptosyltransferase IV (LPS core synthesis), encoded by unknown gene.
- Fumarate + Menaquinol 8 <-> Succinate + Menaquinone 8 in the cytosol_0. fumarate reductase (EC 1.3.99.1), encoded by ((kb|g.1650.peg.1146) and (kb|g.1650.peg.1277)) or (kb|g.1650.peg.1277).
- Fumarate + 2-Demethylmenaquinol 8 <-> Succinate + 2-Demethylmenaquinone 8 in the cytosol_0. fumarate reductase (EC 1.3.99.1), encoded by ((kb|g.1650.peg.1146) and (kb|g.1650.peg.1277)) or (kb|g.1650.peg.1277).
- NADH + H+ + 2-Demethylmenaquinone 8 -> NAD + 2-Demethylmenaquinol 8 in the cytosol_0. NADH dehydrogenase (demethylmenaquinone-8 & 0 protons) (EC 1.6.5.2, 1.6.5.3), encoded by kb|g.1650.peg.180.
- S-Adenosyl-L-methionine + 2-Demethylmenaquinone 8 -> S-Adenosyl-homocysteine + H+ + Menaquinone 8 in the cytosol_0. S-adenosylmethione:2-demethylmenaquinone methyltransferase, encoded by kb|g.1650.peg.1550.
- NADH + H+ + Menaquinone 8 -> NAD + Menaquinol 8 in the cytosol_0. NADH dehydrogenase (menaquinone-8 & 0 protons) (EC 1.6.5.3), encoded by kb|g.1650.peg.180.
- S-Dihydroorotate + Menaquinone 8 -> Orotate + Menaquinol 8 in the cytosol_0. dihydroorotic acid (menaquinone-8) (EC 1.3.3.1), encoded by (kb|g.1650.peg.4516) or ((kb|g.1650.peg.4289) and (kb|g.1650.peg.4391)).
- H2S2O3 + O-Acetyl-L-serine + trdrd -> Acetate + Sulfite + L-Cysteine + trdox in the cytosol_0. cysteine synthase (Thiosulfate) (EC 2.5.1.47, 2.5.1.49), encoded by (kb|g.1650.peg.1567) or (kb|g.1650.peg.2483).
- H2O + trdox + Peptide-L-methionine <-> trdrd + Peptide-L-methionine (R)-S-oxide in the cytosol_0. peptide-methionine:thioredoxin-disulfide S-oxidoreductase (EC 1.8.4.12), encoded by kb|g.1650.peg.2630.
- H2O2 + trdrd -> 2 H2O + trdox in the cytosol_0. hydrogen peroxide reductase (thioredoxin) (EC 1.11.1.-), encoded by (kb|g.1650.peg.2238) or (kb|g.1650.peg.173) or (kb|g.1650.peg.450) or (kb|g.1650.peg.4095) or (kb|g.1650.peg.1624).
- Acetyl-CoA + Carboxybiotin-carboxyl-carrier protein -> Malonyl-CoA + Holo-[carboxylase] in the cytosol_0. Acetyl-CoA:carbon-dioxide ligase (ADP-forming) (EC 6.4.1.2), encoded by ((kb|g.1650.peg.578) or (kb|g.1650.peg.2554)) and ((kb|g.1650.peg.578) or (kb|g.1650.peg.2554)).
- ATP + H2CO3 + Holo-[carboxylase] <-> ADP + Phosphate + H+ + Carboxybiotin-carboxyl-carrier protein in the cytosol_0. biotin-carboxyl-carrier-protein:carbon-dioxide ligase (ADP-forming) (EC 6.3.4.14), encoded by ((kb|g.1650.peg.635) or (kb|g.1650.peg.2995)) and ((kb|g.1650.peg.2739) or (kb|g.1650.peg.349)) and unknown gene and (kb|g.1650.peg.1794).